AGORA2 Escherichia coli PA40: Sulfur metabolism
Organism: Escherichia coli PA40
7 reactions and 9 genes.

reaction | equation | compartment | EC | gene rule | PMID
SADT2: Sulfate adenyltransferase | ATP + GTP + H2O + sulfate → 5-adenylyl sulfate(2-) + GDP + phosphate + Diphosphate | cytosol | 2.7.7.4 | BE99_RS07820 and BE99_RS07825 | -
TAUDO: Taurine dioxygenase | 2-Oxoglutarate + O2 + Taurine → Aminoacetaldehyde + CO2 + H+ + Sulfite + Succinate | cytosol | 1.14.11.17 | BE99_RS22175 | -
SULRi: sulfite reductase (NADPH2) | 5 H+ + 3 NADPH + Sulfite → 3 H2O + Hydrogen sulfide + 3 NADP+ | cytosol | 1.8.1.2 | 1005508.3.3944_14.peg or 1005508.3.3945_15.peg | -
THSFST: Thiosulfate Sulfurtransferase | hydrogen cyanide + thiosulfate(2-) ⇌ H+ + Sulfite + thiocyanate | cytosol | 2.8.1.1 | BE99_RS04655 | -
TFMO2: FMN-dependent monooxygenase taurine | Reduced FMN + O2 + Taurine → Aminoacetaldehyde + FMN + H2O + H+ + Sulfite | cytosol | - | BE99_RS19375 | -
PAAMOR: AMP,sulfite:thioredoxin-disulfide oxidoreductase(adenosine-5-phosphosulfate-forming) | H2O + Phosphoadenosine phosphosulfate + Reduced thioredoxin → AMP + 2 H+ + phosphate + Sulfite + Oxidized thioredoxin | cytosol | 1.8.4.10 | BE99_RS07770 and unknown gene | -
TRDRr: Thioredoxin reductase (EC 1.8.1.9) | H+ + NADPH + Oxidized thioredoxin ⇌ NADP+ + Reduced thioredoxin | cytosol | 1.8.1.9 | BE99_RS19635 | -